One subsystem of Ylipolytica (BioSystemsUM/merlinv4_paper), a genome-scale metabolic model of Yarrowia lipolytica CLIB122: 7 reactions.

- CO2 [cytoplasm] ⇌ CO2 [vacuole]. CO2 vacuolar transport, no gene assigned.
- D_Glucose [cytoplasm] ⇌ D_Glucose [vacuole]. glucose transport vacuolar, no gene assigned.
- H2O [cytoplasm] ⇌ H2O [vacuole]. H2O transport vacuolar, no gene assigned.
- phosphatidylethanolamine yeast specific [cytoplasm] ⇌ phosphatidylethanolamine yeast specific [vacuole]. phosphatidylethanolamine vacuolar transport yeast specific, no gene assigned.
- H [cytoplasm] + Phosphate [cytoplasm] ⇌ Phosphate [vacuole] + H [vacuole]. phosphate vacuolar transport via proton symport, no gene assigned.
- phosphatidylserine yeast specific [cytoplasm] ⇌ phosphatidylserine yeast specific [vacuole]. phosphatidylserine vacuolar transport yeast specific, no gene assigned.
- H [cytoplasm] + Trehalose [cytoplasm] ⇌ H [vacuole] + Trehalose [vacuole]. trehalose vacuolar transport via proton symport, no gene assigned.

Subsystem: Transport Vacuolar